De Novo Triacylglycerol Biosynthesis TG(i-20:0/i-19:0/13:0) (PW165930)

Organism: Bos taurus
Category: Metabolic
Propagated by homology from PW041468

Summary
A triglyceride (TG, triacylglycerol, TAG, or triacylglyceride) is an ester derived from glycerol and three fatty acids. Triglycerides are the main constituents of body fat in humans and other animals, as well as vegetable fat. They are also present in the blood to enable the bidirectional transference of adipose fat and blood glucose from the liver, and are a major component of human skin oils. (Wikipedia) De novo biosynthesis of triglycerides is also known as the phosphatidic acid pathway, and it is mainly associated with the liver and adipose tissue. All membrane-localized enzymes are coloured dark green in the image. First, dihydroxyacetone phosphate (or glycerone phosphate) from glycolysis is used by the cytosolic enzyme glycerol-3-phosphate dehydrogenase [NAD(+)] to synthesize sn-glycerol 3-phosphate. Second, the mitochondrial outer membrane enzyme glycerol-3-phosphate acyltransferase esterifies an acyl-group to the sn-1 position of sn-glycerol 3-phosphate to form 1-acyl-sn-glycerol 3-phosphate (lysophosphatidic acid or LPA). The next three steps are localized to the endoplasmic reticulum membrane. The enzyme 1-acyl-sn-glycerol-3-phosphate acyltransferase converts LPA into phosphatidic acid (1,2-diacyl-sn-glycerol 3-phosphate) by esterifying an acyl-group to the sn-2 position of the glycerol backbone. Next, magnesium-dependent phosphatidate phosphatase catalyzes the conversion of phosphatidic acid into diacylglycerol. Last, the enzyme diacylglycerol O-acyltransferase synthesizes triacylglycerol from diacylglycerol and a fatty acyl-CoA.

Proteins
Glycerol-3-phosphate dehydrogenase [NAD(+)], cytoplasmic (GPD1, Q5EA88)

Metabolites
Coenzyme A; DG(i-20:0/i-19:0/0:0); Dihydroxyacetone phosphate; Glycerol 3-phosphate; Hydrogen Ion; Isoeicosanoyl-CoA; Isononadecanoyl-CoA; LysoPA(i-20:0/0:0); NAD; NADH; PA(i-20:0/i-19:0); Phosphate; TG(i-20:0/i-19:0/13:0); Tridecanoyl-CoA; Water

Reactions among these elements
1. Dihydroxyacetone phosphate + NADH => Glycerol 3-phosphate + NAD; catalyst: Glycerol-3-phosphate dehydrogenase [NAD(+)], cytoplasmic (GPD1)
2. Isoeicosanoyl-CoA + Glycerol 3-phosphate => Coenzyme A + LysoPA(i-20:0/0:0); catalyst: Glycerol-3-phosphate acyltransferase (GNPAT)
3. LysoPA(i-20:0/0:0) + Isononadecanoyl-CoA => Coenzyme A + PA(i-20:0/i-19:0); catalyst: 1-Acyl-sn-glycerol-3-phosphate acyltransferase
4. PA(i-20:0/i-19:0) + Water => DG(i-20:0/i-19:0/0:0) + Phosphate; catalyst: Phosphatidate phosphatase
5. DG(i-20:0/i-19:0/0:0) + Tridecanoyl-CoA => TG(i-20:0/i-19:0/13:0) + Coenzyme A; catalyst: Diacylglycerol O-acyltransferase